A KEGG organism pathway
Organism: Paenibacillus sp. URB8-2 (Prokaryotes > Bacteria > Bacilli > Paenibacillus)
The steps and any description are KEGG's general ones. This genome's genes are matched to them by orthology.
Only part of this genome's gene assignments is listed here.

Reaction sequence 1:
Step 1: L-Aspartate => 4-Phospho-L-aspartate. ATP + L-Aspartate <=> ADP + 4-Phospho-L-aspartate (R00480, EC 2.7.2.4). Catalysed by aspartate kinase: dapG (PUR_30520), PUR_35280.
Step 2: 4-Phospho-L-aspartate => L-Aspartate 4-semialdehyde. L-Aspartate 4-semialdehyde + Orthophosphate + NADP+ <=> 4-Phospho-L-aspartate + NADPH + H+ (R02291, EC 1.2.1.11). Catalysed by aspartate-semialdehyde dehydrogenase: asd (PUR_34190).
Step 3: L-Aspartate 4-semialdehyde <=> L-Homoserine. L-Homoserine + NAD+ <=> L-Aspartate 4-semialdehyde + NADH + H+ (R01773, EC 1.1.1.3). Catalysed by homoserine dehydrogenase: hom (PUR_39160). Alternatively: L-Homoserine + NADP+ <=> L-Aspartate 4-semialdehyde + NADPH + H+ (R01775, EC 1.1.1.3). Catalysed by homoserine dehydrogenase: hom.
Step 4: L-Homoserine => O-Phospho-L-homoserine. ATP + L-Homoserine <=> ADP + O-Phospho-L-homoserine (R01771, EC 2.7.1.39). Catalysed by homoserine kinase: thrB (PUR_39150).
Step 5: O-Phospho-L-homoserine => L-Threonine. O-Phospho-L-homoserine + H2O <=> L-Threonine + Orthophosphate (R01466, EC 4.2.3.1). Catalysed by threonine synthase: thrC (PUR_09400).

Reaction sequence 2:
Step 1: 3-Phospho-D-glycerate <=> 3-Phosphonooxypyruvate. 3-Phospho-D-glycerate + NAD+ <=> 3-Phosphonooxypyruvate + NADH + H+ (R01513, EC 1.1.1.95). Catalysed by D-3-phosphoglycerate dehydrogenase / 2-oxoglutarate reductase: serA (PUR_33780), PUR_41310.
Step 2: 3-Phosphonooxypyruvate <=> O-Phospho-L-serine. O-Phospho-L-serine + 2-Oxoglutarate <=> 3-Phosphonooxypyruvate + L-Glutamate (R04173, EC 2.6.1.52). Catalysed by phosphoserine aminotransferase: serC (PUR_18230).
Step 3: O-Phospho-L-serine => L-Serine. O-Phospho-L-serine + H2O <=> L-Serine + Orthophosphate (R00582, EC 3.1.3.3). Catalysed by phosphoserine phosphatase: ysaA (PUR_29530).

Reaction sequence 3:
Step 1: Glycine + Lipoylprotein <=> [Protein]-S8-aminomethyldihydrolipoyllysine + CO2 (R03425, EC 1.4.4.2). Catalysed by glycine cleavage system P protein (glycine dehydrogenase) subunit 1: gcvPA (PUR_47140).
Step 2: [Protein]-S8-aminomethyldihydrolipoyllysine + Tetrahydrofolate <=> Dihydrolipoylprotein + 5,10-Methylenetetrahydrofolate + Ammonia (R04125, EC 2.1.2.10). Catalysed by glycine cleavage system T protein (aminomethyltransferase): gcvT (PUR_47130).
Step 3: Dihydrolipoylprotein => Lipoylprotein. Dihydrolipoylprotein + NAD+ <=> Lipoylprotein + NADH + H+ (R03815, EC 1.8.1.4). Catalysed by dihydrolipoyl dehydrogenase: pdhD (PUR_29310), bfmBC (PUR_34690), acoL (PUR_42790).
Step 4: From the substrate of step 2: Glycine + Tetrahydrofolate => Ammonia + 5,10-Methylenetetrahydrofolate. Glycine + Tetrahydrofolate + NAD+ <=> 5,10-Methylenetetrahydrofolate + Ammonia + CO2 + NADH + H+ (R01221, EC 1.4.1.27). Catalysed by glycine cleavage system P protein (glycine dehydrogenase) subunit 1: gcvPA; dihydrolipoyl dehydrogenase: pdhD, bfmBC, acoL; glycine cleavage system T protein (aminomethyltransferase): gcvT; glycine cleavage system H protein: gcvH (PUR_47120).

Further reactions:
Glycine <=> L-Serine. 5,10-Methylenetetrahydrofolate + Glycine + H2O <=> Tetrahydrofolate + L-Serine (R00945, EC 2.1.2.1). Catalysed by glycine hydroxymethyltransferase: glyA (PUR_48180).
L-Serine => Pyruvate. L-Serine <=> Pyruvate + Ammonia (R00220, EC 4.3.1.17, 4.3.1.19). Catalysed by L-serine dehydratase: sdaAB (PUR_04020), PUR_04030; threonine dehydratase: ilvA (PUR_07150).
Glycine <=> Glyoxylate. Glycine + 2-Oxoglutarate <=> Glyoxylate + L-Glutamate (R00372, EC 2.6.1.44). Catalysed by alanine-glyoxylate transaminase / (R)-3-amino-2-methylpropionate-pyruvate transaminase: PUR_04400.
L-Threonine => 2-Oxobutanoate. L-Threonine <=> 2-Oxobutanoate + Ammonia (R00996, EC 4.3.1.19). Catalysed by threonine dehydratase: ilvA.
L-Serine => L-Tryptophan. L-Serine + Indoleglycerol phosphate <=> L-Tryptophan + D-Glyceraldehyde 3-phosphate + H2O (R02722, EC 4.2.1.20). Catalysed by tryptophan synthase alpha chain: trpA (PUR_33340).
D-Glycerate <=> Hydroxypyruvate. D-Glycerate + NAD+ <=> Hydroxypyruvate + NADH + H+ (R01388, EC 1.1.1.81). Catalysed by glyoxylate/hydroxypyruvate/2-ketogluconate reductase: PUR_50080.
D-Glycerate <=> Hydroxypyruvate. D-Glycerate + NADP+ <=> Hydroxypyruvate + NADPH + H+ (R01392, EC 1.1.1.79, 1.1.1.81). Catalysed by glyoxylate/hydroxypyruvate/2-ketogluconate reductase: PUR_50080.
D-Glycerate => 2-Phospho-D-glycerate. D-Glycerate + ATP <=> 2-Phospho-D-glycerate + ADP (R08572, EC 2.7.1.165). Catalysed by glycerate 2-kinase: PUR_40860.
2-Phospho-D-glycerate <=> 3-Phospho-D-glycerate (R01518, EC 5.4.2.11, 5.4.2.12). Catalysed by 2,3-bisphosphoglycerate-dependent phosphoglycerate mutase: pgm_1 (PUR_11730), gpmA (PUR_41210), pgm_2 (PUR_41860); 2,3-bisphosphoglycerate-independent phosphoglycerate mutase: gpmI (PUR_01630); 2,3-bisphosphoglycerate-dependent phosphoglycerate mutase: cobC (PUR_19880).

The pathway described above: Glycine, serine and threonine metabolism - Paenibacillus sp. URB8-2
KEGG pathway paub00260
Class: Metabolism > Amino acid metabolism

Serine is derived from 3-phospho-D-glycerate, an intermediate of glycolysis, and glycine is derived from serine. Threonine is an essential amino acid, which animals cannot synthesize. In bacteria and plants, threonine is derived from aspartate.

Modules complete in this genome:
Serine biosynthesis, glycerate-3P => serine (M00020)
Threonine biosynthesis, aspartate => homoserine => threonine (M00018)
